iAP1008 (ZenglerLab/AspergillusGEM): Arginine and Proline Metabolism
Organism: an organism or community that the file does not name
53 reactions and 56 genes.

reaction | equation | compartment | EC | gene rule | PMID
Amidase | H2O + 4 Guanidinobutanamide -> Ammonium + 4 Guanidinobutanoate | _c | 3.5.1.4 | APT_9189 or APT_324 or APT_8361 or APT_7267 or APT_8485 or APT_5116 or APT_324 or APT_8630 or APT_5146 or APT_2748 or APT_5378 or APT_5840 or APT_2748 or APT_3925 | -
Carbamoyl-phosphate synthase (glutamine-hydrolysing) | 2 ATP + L-Glutamine + H2O + Bicarbonate -> 2 ADP + Carbamoyl phosphate + L-Glutamate + 2 H+ + Phosphate | _c | 6.3.5.5 | APT_1950 or APT_2047 or APT_10689 | -
Ornithine carbamoyltransferase | Carbamoyl phosphate + Ornithine -> L-Citrulline + H+ + Phosphate | _c | 2.1.3.3 | APT_7107 or APT_10464 or APT_6983 | -
Argininosuccinate synthase | L-Aspartate + ATP + L-Citrulline <-> AMP + N(omega)-(L-Arginino)succinate + H+ + Diphosphate | _c | 6.3.4.5 | APT_3489 | -
Argininosuccinate lyase | N(omega)-(L-Arginino)succinate <-> L-Arginine + Fumarate | _c | 4.3.2.1 | APT_2161 | -
Arginase | L-Arginine + H2O -> Ornithine + Urea | _c | 3.5.3.1 | APT_4621 | -
Ornithine Decarboxylase | H+ + Ornithine -> CO2 + Putrescine | _c | 4.1.1.17 | APT_2256 or APT_3383 | -
Spermidine synthase | S-Adenosylmethioninamine + Putrescine -> 5-Methylthioadenosine + H+ + Spermidine | _c | 2.5.1.16 | APT_6264 and APT_6947 and APT_472 | -
Deoxyhypusine synthase  cytosolicmitochondrial | H2O [_c] + Spermidine [_c] + Ubiquinone 6 [_m] -> 4-Aminobutanal [_c] + 1 3 Diaminopropane [_c] + Ubiquinol 6 [_m] | several | - | APT_4735 | -
Spermine synthase | S-Adenosylmethioninamine + Spermidine -> 5-Methylthioadenosine + H+ + Spermine | _c | 2.5.1.16, 2.5.1.22 | APT_1908 | -
Spermidine acetyltransferase | Acetyl-CoA [_c] + Spermidine [_c] -> CoA [_c] + H+ [_c] + N1-Acetylspermidine [_x] | several | 2.3.1.57 | - | -
Ornithine transaminase | 2-Oxoglutarate + Ornithine -> L-Glutamate + L-Glutamate 5-semialdehyde | _c | 2.6.1.13 | APT_232 | -
L-glutamate 5-semialdehyde dehydratase (spontaneous) | L-Glutamate 5-semialdehyde <-> 1-Pyrroline-5-carboxylate + H+ + H2O | _c | - | - | -
Pyrroline-5-carboxylate reductase | 1-Pyrroline-5-carboxylate + 2 H+ + NADPH -> NADP+ + L-Proline | _c | 1.5.1.2 | APT_2381 | -
Pyrroline-5-carboxylate reductase(nadh) | 1-Pyrroline-5-carboxylate + 2 H+ + NADH -> NAD+ + L-Proline | _c | 1.5.1.2, 1.5.99.8 | - | -
Glutamate 5-kinase | ATP + L-Glutamate -> ADP + L-Glutamate 5-phosphate | _c | 2.7.2.11 | APT_1291 | -
Glutamate-5-semialdehyde dehydrogenase | L-Glutamate 5-phosphate + H+ + NADPH -> L-Glutamate 5-semialdehyde + NADP+ + Phosphate | _c | 1.2.1.41 | APT_1280 | -
Glutamate 5 semialdehyde dehydrogenase | L-Glutamate 5-phosphate + H+ + NADH -> L-Glutamate 5-semialdehyde + NAD+ + Phosphate | _c | 1.2.1.41 | APT_1280 | -
acetylornithine transaminase | L-Glutamate + N-Acetyl-L-glutamate 5-semialdehyde <-> 2-Oxoglutarate + N2-Acetyl-L-ornithine | _c | - | APT_3366 or APT_2303 | -
acetylornithine deacetylase aminoacylase | H2O + N2-Acetyl-L-ornithine -> Acetate + Ornithine | _c | - | APT_3318 | -
ornithine carbamoyltransferase | Carbamoyl phosphate + Ornithine -> L-Citrulline + Phosphate | _c | 2.1.3.3 | APT_2813 | -
glutamate N-acetyltransferase | L-Glutamate + N2-Acetyl-L-ornithine -> Ornithine + N-Acetyl-L-glutamate | _c | - | APT_5092 | -
Acetylglutamate kinase | ATP + N-Acetyl-L-glutamate -> ADP + N-Acetyl-L-glutamyl 5-phosphate | _c | 2.7.2.8 | - | -
N-acetyl-g-glutamyl-phosphate reductase | NADP+ + Phosphate + N-Acetyl-L-glutamate 5-semialdehyde <-> H+ + NADPH + N-Acetyl-L-glutamyl 5-phosphate | _c | 1.2.1.38 | - | -
carbamoyl-phosphate:N2-acetyl-L-ornithine carbamoyltransferase | Carbamoyl phosphate + N2-Acetyl-L-ornithine <-> H+ + Phosphate + accitl | _c | - | APT_2813 | -
N-acetyl-L-citrulline amidohydrolase | H+ + H2O + accitl -> Acetate + L-Citrulline | _c | - | - | -
Acetylornithine deacetylase | H2O + N2-Acetyl-L-ornithine -> Acetate + Ornithine | _c | 3.5.1.14, 3.5.1.16 | - | -
L erythro 4 Hydroxyglutamate2 oxoglutarate aminotransferase | 2-Oxoglutarate + L erythro 4 Hydroxyglutamate -> L-Glutamate + 4 Hydroxy 2 oxoglutarate | _c | 2.6.1.23 | APT_5051 or APT_5051 or APT_8053 | -
L erythro 4 Hydroxyglutamate2 oxoglutarate aminotransferase  peroxisomal | 2-Oxoglutarate + L erythro 4 Hydroxyglutamate -> L-Glutamate + 4 Hydroxy 2 oxoglutarate | _x | 2.6.1.23 | APT_5399 | -
L hydroxyproline dehydrogenase  NAD   mitochondrial | NAD+ + Trans 4 Hydroxy L proline -> 2 H+ + NADH + L 1 Pyrroline 3 hydroxy 5 carboxylate | _m | 1.5.1.12, 1.5.1.2 | APT_1825 or APT_9081 or APT_8227 or APT_4499 or APT_9081 | -
L 1 pyrroline 3 hydroxy 5 carboxylate dehydrogenase | 2 H2O + NAD+ + L 1 Pyrroline 3 hydroxy 5 carboxylate -> H+ + NADH + L erythro 4 Hydroxyglutamate | _m | 1.2.1.88, 1.5.1, 1.5.1.12 | APT_2476 or APT_1725 | -
L 4 hydroxyglutamate semialdehyde dehydrogenase  mitochondrial | H2O + NAD+ + L 4 Hydroxyglutamate semialdehyde <-> 2 H+ + NADH + L erythro 4 Hydroxyglutamate | _m | 1.2.1, 1.2.1.88 | APT_1825 or APT_8833 or APT_1825 | -
L erythro 4 Hydroxyglutamate2 oxoglutarate aminotransferase  mitochondrial | 2-Oxoglutarate + L erythro 4 Hydroxyglutamate -> L-Glutamate + 4 Hydroxy 2 oxoglutarate | _m | 2.6.1.23 | APT_5399 | -
N acteylglutamate synthase  mitochondrial | Acetyl-CoA + L-Glutamate -> N-Acetyl-L-glutamate + CoA + H+ | _m | 2.3.1.1 | APT_5092 or APT_2364 | -
Acetylglutamate kinase  mitochondrial | N-Acetyl-L-glutamate + ATP -> N-Acetyl-L-glutamyl 5-phosphate + ADP | _m | 2.7.2.8 | APT_1436 | -
N acetyl g glutamyl phosphate reductase  irreversible  mitochondrial | N-Acetyl-L-glutamyl 5-phosphate + H+ + NADPH -> N-Acetyl-L-glutamate 5-semialdehyde + NADP+ + Phosphate | _m | 1.2.1.38 | APT_1436 | -
Acteylornithine transaminase  irreversible  mitochondrial | N-Acetyl-L-glutamate 5-semialdehyde + L-Glutamate -> N2-Acetyl-L-ornithine + 2-Oxoglutarate | _m | 2.6.1.11 | APT_3366 or APT_2303 | -
Ornithine transacetylase  irreversible  mitochondrial | N2-Acetyl-L-ornithine + L-Glutamate -> N-Acetyl-L-glutamate + Ornithine | _m | 2.3.1.35 | APT_3366 or APT_2303 | -
ornithine carbamoyltransferase, mitochondrial | Ornithine + Carbamoyl phosphate <-> Phosphate + L-Citrulline | _m | 2.1.3.3 | APT_2813 | -
L-Ornithine:2-oxo-acid aminotransferase | 2-Oxoglutarate + Ornithine <-> L-Glutamate + L-Glutamate 5-semialdehyde | _m | 2.6.1.13 | APT_5092 | -
L 1 Pyrroline 3 hydroxy 5 carboxylate spontaneous conversion to L 4 Hydroxyglutamate semialdehyde  mitochondrial | H+ + H2O + L 1 Pyrroline 3 hydroxy 5 carboxylate <-> L 4 Hydroxyglutamate semialdehyde | _m | - | - | -
L hydroxyproline dehydrogenase  NADP   mitochondrial | NADP+ + Trans 4 Hydroxy L proline -> 2 H+ + NADPH + L 1 Pyrroline 3 hydroxy 5 carboxylate | _m | 1.5.1.12, 1.5.1.2 | APT_1825 or APT_9081 or APT_8227 or APT_4499 or APT_9081 or APT_8833 or APT_1825 | -
glutamate-5-semialdehyde dehydrogenase, mitochondria | H+ + NADPH + L-Glutamate 5-phosphate -> L-Glutamate 5-semialdehyde + NADP+ + Phosphate | _m | - | APT_1280 | -
glutamate-5-semialdehyde dehydrogenase, glyoxysome | H+ + NADPH + L-Glutamate 5-phosphate -> NADP+ + Phosphate + L-Glutamate 5-semialdehyde | _x | 1.2.1.41 | APT_1280 | -
Agmatinase (m) | H2O [_m] + Agmatine [_x] -> Putrescine [_m] + Urea [_m] | several | 3.5.3.11 | - | -
Aminopropylcadaverine synthase | S-Adenosylmethioninamine [_c] + 1,5-Diaminopentane [_x] -> 5-Methylthioadenosine [_c] + H+ [_c] + N-3-aminopropyl-1,5-diaminopentane [_x] | several | 2.5.1, 2.5.1.16 | - | -
N acetylputrescine oxygen oxireductase deaminating | H2O [_c] + O2 [_c] + N Acetylputrescine [_x] -> Hydrogen peroxide [_c] + Ammonium [_c] + N4 Acetylaminobutanal [_x] | several | 1.4.3.4 | - | -
L hydroxyproline reductase  NAD | 2 H+ + NADH + L 1 Pyrroline 3 hydroxy 5 carboxylate -> NAD+ + Trans 4 Hydroxy L proline | _c | 1.5.1.12, 1.5.1.2 | APT_7168 or APT_771 or APT_2404 or APT_4231 or APT_2396 or APT_2404 or APT_6061 | -
trans-4-Hydroxy-L-proline:NADP+ 5-oxidoreductase | NADP+ + Trans 4 Hydroxy L proline -> 2 H+ + NADPH + L 1 Pyrroline 3 hydroxy 5 carboxylate | _c | - | APT_9081 or APT_8227 or APT_4499 or APT_9081 | -
L hydroxyproline reductase  NADP | 2 H+ + NADPH + L 1 Pyrroline 3 hydroxy 5 carboxylate -> NADP+ + Trans 4 Hydroxy L proline | _c | 1.5.1.12, 1.5.1.2 | APT_1825 or APT_9081 or APT_8227 or APT_4499 or APT_9081 | -
trans-4-Hydroxy-L-proline:NADP+ 5-oxidoreductase | NAD+ + Trans 4 Hydroxy L proline -> 2 H+ + NADH + L 1 Pyrroline 3 hydroxy 5 carboxylate | _c | - | APT_9081 or APT_8227 or APT_4499 or APT_9081 | -
Proline oxidase  NAD   mitochondrial | NAD+ + L-Proline -> 1-Pyrroline-5-carboxylate + 2 H+ + NADH | _m | 1.5.1.2, 1.5.99.8 | APT_10504 | -
pyrroline-5-carboxylate reductase, mitochondria | 1-Pyrroline-5-carboxylate + 2 H+ + NADPH -> NADP+ + L-Proline | _m | 1.5.1.2 | APT_9081 or APT_8227 or APT_4499 or APT_9081 | -

Genes: APT_1825, APT_8833, APT_1436, APT_5092, APT_2364, APT_3366, APT_2303, APT_9189, APT_324, APT_8361, APT_7267, APT_8485, APT_5116, APT_8630, APT_5146, APT_2748, APT_5378, APT_5840, APT_3925, APT_4621, APT_2161, APT_3489, APT_1950, APT_2047, APT_10689, APT_4735, APT_5051, APT_8053, APT_5399, APT_1280, APT_1291, APT_7168, APT_771, APT_2404, APT_4231, APT_2396, APT_6061, APT_9081, APT_8227, APT_4499, APT_7107, APT_10464, APT_6983, APT_2256, APT_3383, APT_232, APT_2381, APT_2476, APT_1725, APT_10504, APT_6264, APT_6947, APT_472, APT_1908, APT_3318, APT_2813